Phenylalanine, tyrosine and tryptophan biosynthesis in Campylobacter jejuni subsp. jejuni serotype O:23/36 (strain 81-176)
Subsystem of Path2Models BMID000000142013, a genome-scale metabolic model of Campylobacter jejuni subsp. jejuni serotype O:23/36 (strain 81-176). It holds 29 reactions and 17 genes.
The model assigns no subsystems; reactions are grouped by the KEGG pathway of their KEGG reaction, so a group may be only a fragment of its pathway. Arrows are two-way because the pipeline did not curate directions.

- H2O + D-glyceraldehyde 3-phosphate + L-tryptophan zwitterion <=> L-serine + (1S,2R)-1-C-(indol-3-yl)glycerol 3-phosphate(2-) in the intracellular. L-serine hydro-lyase [adding 1-C-(indol-3-yl)glycerol 3-phosphate; L-tryptophan and glyceraldehyde-3-phosphate-forming] (EC 4.2.1.20), encoded by CJJ81176_0372 or CJJ81176_0373.
- indole + D-glyceraldehyde 3-phosphate <=> (1S,2R)-1-C-(indol-3-yl)glycerol 3-phosphate(2-) in the intracellular. (1S,2R)-1-C-(indol-3-yl)glycerol 3-phosphate D-glyceraldehyde-3-phosphate-lyase (EC 4.1.2.8, 4.2.1.20), encoded by CJJ81176_0373.
- H(+) + 1-(2-carboxylatophenylamino)-1-deoxy-D-ribulose 5-phosphate(3-) <=> CO(2) + H2O + (1S,2R)-1-C-(indol-3-yl)glycerol 3-phosphate(2-) in the intracellular. 1-(2-Carboxyphenylamino)-1-deoxy-D-ribulose-5-phosphate carboxy-lyase(cyclizing) (EC 4.1.1.48), encoded by CJJ81176_0519.
- H(+) + prephenate <=> CO(2) + H2O + keto-phenylpyruvate in the intracellular. prephenate hydro-lyase (decarboxylating; phenylpyruvate-forming) (EC 1.3.1.12, 4.2.1.51, 4.2.1.91), encoded by CJJ81176_0338.
- H(+) + L-arogenate(1-) <=> CO(2) + H2O + L-phenylalanine in the intracellular. L-arogenate hydro-lyase (decarboxylating; L-phenylalanine-forming) (EC 4.2.1.51, 4.2.1.91), encoded by CJJ81176_0338.
- prephenate + NAD(+) <=> NADH(2-) + CO(2) + 3-(4-hydroxyphenyl)pyruvate in the intracellular. Prephenate:NAD+ oxidoreductase(decarboxylating) (EC 1.3.1.12, 1.3.1.43, 1.3.1.52), encoded by CJJ81176_0165.
- 2-oxoglutarate + L-tyrosine zwitterion <=> 3-(4-hydroxyphenyl)pyruvate + L-glutamate in the intracellular. L-tyrosine:2-oxoglutarate aminotransferase (EC 2.6.1.1, 2.6.1.5, 2.6.1.57, 2.6.1.9), encoded by CJJ81176_0783 or CJJ81176_0339.
- CO(2) + 3-(4-hydroxyphenyl)pyruvate + NADPH <=> NADP(+) + prephenate in the intracellular. Prephenate:NADP+ oxidoreductase(decarboxylating) (EC 1.3.1.13, 1.3.1.43), encoded by CJJ81176_0165.
- H(+) + NADPH + 3-Dehydroshikimate <=> NADP(+) + shikimate in the intracellular. Shikimate:NADP+ 3-oxidoreductase (EC 1.1.1.25, 1.1.1.282), encoded by CJJ81176_0429.
- H(+) + 3-phosphoshikimate + ADP <=> ATP + shikimate in the intracellular. ATP:shikimate 3-phosphotransferase (EC 2.7.1.71), encoded by CJJ81176_0410.
- 3-Dehydroshikimate + pyrroloquinoline quinol(3-) <=> pyrroloquinoline quinone + shikimate in the intracellular. Shikimate:pyrroloquinoline-quinone 3-oxidoreductase (EC 1.1.5.8, 1.1.99.25), encoded by CJJ81176_0429.
- H(+) + NADH(2-) + 3-Dehydroshikimate <=> shikimate + NAD(+) in the intracellular. shikimate:NAD+ 3-oxidoreductase (EC 1.1.1.-, 1.1.1.25, 1.1.1.282), encoded by CJJ81176_0429.
- H2O + NAD(+) + L-phenylalanine <=> H(+) + NADH(2-) + NH4(+) + keto-phenylpyruvate in the intracellular. L-phenylalanine:NAD+ oxidoreductase (deaminating) (EC 1.4.1.20, 1.4.1.9), encoded by CJJ81176_0339 or CJJ81176_0783.
- H(+) + anthranilate + H2O + pyruvate <=> NH4(+) + chorismate(2-) in the intracellular. chorismate pyruvate-lyase (amino-accepting; anthranilate-forming) (EC 4.1.3.27), encoded by CJJ81176_0369 or CJJ81176_0370.
- chorismate(2-) + phosphate <=> 5-O-(1-carboxylatovinyl)-3-phosphonatoshikimate in the intracellular. 5-O-(1-Carboxyvinyl)-3-phosphoshikimate phosphate-lyase (chorismate-forming) (EC 4.2.3.5), encoded by CJJ81176_1625.
- 3-phosphoshikimate + phosphoenolpyruvate <=> 5-O-(1-carboxylatovinyl)-3-phosphonatoshikimate + phosphate in the intracellular. Phosphoenolpyruvate:3-phosphoshikimate 5-O-(1-carboxyvinyl)-transferase (EC 2.5.1.19), encoded by CJJ81176_0904.
- H(+) + anthranilate + pyruvate + L-glutamate <=> chorismate(2-) + L-glutamine zwitterion in the intracellular. Chorismate pyruvate-lyase (amino-accepting) (EC 4.1.3.27), encoded by CJJ81176_0369 or CJJ81176_0370.
- chorismate(2-) <=> prephenate in the intracellular. Chorismate pyruvatemutase (EC 5.4.99.5), encoded by CJJ81176_0338.
- H2O + dioxygen + L-phenylalanine <=> NH4(+) + keto-phenylpyruvate + hydrogen peroxide in the intracellular. L-Phenylalanine:oxygen oxidoreductase (deaminating) (EC 1.4.3.2), encoded by CJJ81176_0339 or CJJ81176_0783.
- H(+) + H2O + dioxygen + L-tyrosine zwitterion <=> H(+) + NH4(+) + 3-(4-hydroxyphenyl)pyruvate + hydrogen peroxide in the intracellular. L-Tyrosine:oxygen oxidoreductase (deaminating) (EC 1.4.3.2), encoded by CJJ81176_0339 or CJJ81176_0783.
- pyruvate + L-tyrosine zwitterion <=> 3-(4-hydroxyphenyl)pyruvate + L-alanine zwitterion in the intracellular. L-tyrosine:pyruvate aminotransferase (EC 2.6.1.58), encoded by CJJ81176_0339 or CJJ81176_0783.
- pyruvate + L-phenylalanine <=> keto-phenylpyruvate + L-alanine zwitterion in the intracellular. L-phenylalanine:pyruvate aminotransferase (EC 2.6.1.58), encoded by CJJ81176_0339 or CJJ81176_0783.
- 2-oxoglutarate + L-phenylalanine <=> keto-phenylpyruvate + L-glutamate in the intracellular. L-Phenylalanine:2-oxoglutarate aminotransferase (EC 2.6.1.1, 2.6.1.24, 2.6.1.42, 2.6.1.5, 2.6.1.57, 2.6.1.58, 2.6.1.60, 2.6.1.7, 2.6.1.9), encoded by CJJ81176_0339 or CJJ81176_0783.
- H2O + L-tryptophan zwitterion <=> indole + L-serine in the intracellular. L-serine hydro-lyase (adding indole; L-tryptophan-forming) (EC 4.2.1.122, 4.2.1.20), encoded by CJJ81176_0372 or CJJ81176_0373.
- H2O + D-erythrose 4-phosphate(2-) + phosphoenolpyruvate <=> 7-phospho-2-dehydro-3-deoxy-D-arabino-heptonate + phosphate in the intracellular. Phosphoenolpyruvate:D-erythrose-4-phosphate C-(1-carboxyvinyl)transferase (phosphate hydrolysing, 2-carboxy-2-oxoethyl-forming) (EC 2.5.1.54, 4.1.2.15), encoded by CJJ81176_0739.
- (-)-3-dehydroquinate + phosphate <=> 7-phospho-2-dehydro-3-deoxy-D-arabino-heptonate in the intracellular. 2-Dehydro-3-deoxy-D-arabino-heptonate 7-phosphate phosphate-lyase (cyclyzing) (EC 4.2.3.4, 4.6.1.3), encoded by CJJ81176_1026.
- anthranilate + 5-phosphoribosyl diphosphate <=> diphosphate(3-) + N-(5-phosphonato-beta-D-ribosyl)anthranilate in the intracellular. N-(5-Phospho-D-ribosyl)anthranilate:pyrophosphate phosphoribosyl-transferase (EC 2.4.2.18), encoded by CJJ81176_0370.
- N-(5-phosphonato-beta-D-ribosyl)anthranilate <=> 1-(2-carboxylatophenylamino)-1-deoxy-D-ribulose 5-phosphate(3-) in the intracellular. N-(5-Phospho-beta-D-ribosyl)anthranilate ketol-isomerase (EC 5.3.1.24), encoded by CJJ81176_0371.
- H2O + 3-Dehydroshikimate <=> (-)-3-dehydroquinate in the intracellular. 3-Dehydroquinate hydro-lyase (EC 4.2.1.10), encoded by CJJ81176_0104.